KBase model GCF_000056065.1: Nitrogen metabolism
Organism: Lactobacillus delbrueckii subsp. bulgaricus ATCC 11842 = JCM 1002
3 reactions and 1 gene.
The model file names no subsystems; reactions are grouped by the subsystem or pathway that their identifiers have in BiGG, VMH, KEGG or MetaCyc, so a group may be only a fragment of its pathway.

1. carbonate hydro-lyase (carbon-dioxide-forming) (rxn00102_c0), EC 4.2.1.1
   H+ + H2CO3 <=> H2O + CO2  (cytosol)
   Genes: LDB_RS02030

2. reduced ferredoxin:dinitrogen oxidoreductase (ATP-hydrolysing) (rxn06874_c0), EC 1.18.6.1
   16 ADP + 16 Phosphate + 2 NH3 + 6 H+ + 8 Oxidizedferredoxin + H2 => 16 H2O + 16 ATP + N2 + 8 Reducedferredoxin  (cytosol)

3. nitrous-oxide:NAD+ oxidoreductase (rxn01806_c0), EC 1.7.1.14
   H2O + NAD + Nitrous oxide => NADH + H+ + 2 NO  (cytosol)